One subsystem of BC07LN_62 (blhansen/GEM_method_review), a genome-scale metabolic model of an organism or community that the file does not name: 70 reactions.
The model file names no subsystems; reactions are grouped by the subsystem or pathway that their identifiers have in BiGG, VMH, KEGG or MetaCyc, so a group may be only a fragment of its pathway.

Boundary reactions, extracellular space, both ways: L-arabinitol; acetate; acetoacetate; acetaldehyde; adenine; adenosine; 2-oxoglutarate(2-); L-alanine; L-arabinose; L-argininium(1+); L-asparagine; L-aspartate(1-); choline; citrate(3-); carbon dioxide; (R)-carnitine; L-cysteine; 2'-deoxyadenosine; 2'-deoxyguanosine; 2'-deoxyuridine; ethanol; folic acid; formate; D-fructose; D-galactose; D-glucosamine; L-glutamine; L-glutamate(1-); glycine; glycerol; glycogen, structure 2 (glycogenin-1,6-{7[1,4-Glc], 4[1,4-Glc]}); glycogen, structure 4 (glycogenin-1,6-{2[1,4-Glc], [1,4-Glc]}); guanosine; glutathionate(1-); guanine; proton; water; hydrogen peroxide; hydrogencarbonate; palmitate; hypoxanthine; inosine; (S)-lactate; L-cystine; D-mannose; ammonium; dioxygen; oxalate(2-); hydrogenphosphate; L-proline; pyruvate; D-ribose; L-serine; sulfate; starch, structure 1 (1,6-{7[1,4-Glc], 4[1,4-Glc]}); starch, structure 2 (1,6-{2[1,4-Glc], [1,4-Glc]}); succinate(2-); (6S)-5,6,7,8-tetrahydrofolate(2-); thiamine(1+); thymine; thymidine; L-tryptophan; uracil; uridine; orotate; hydrogensulfite; lithocholate; cyanate; (S)-malate(2-); sn-glycerol 3-phosphate(2-).

Subsystem: Exchange/demand reaction